Pathway: Ubiquinone and other terpenoid-quinone biosynthesis - Cutibacterium acnes TypeIA2 P.acn17
KEGG pathway pav00130
Organism: Cutibacterium acnes TypeIA2 P.acn17 (Prokaryotes > Bacteria > Actinomycetota > Cutibacterium)
The steps and any description are KEGG's general ones. This genome's genes are matched to them by orthology.
Only part of this genome's gene assignments is listed here.
Class: Metabolism > Metabolism of cofactors and vitamins

Menaquinone biosynthesis, chorismate (+ polyprenyl-PP) => menaquinol (module M00116, partly present)
1) Chorismate <=> Isochorismate (R01717, EC 5.4.4.2). Catalysed by menaquinone-specific isochorismate synthase: TIA2EST22_04495, TIA2EST22_09480.
2) Isochorismate => 2-Succinyl-5-enolpyruvyl-6-hydroxy-3-cyclohexene-1-carboxylate. Isochorismate + 2-Oxoglutarate <=> 2-Succinyl-5-enolpyruvyl-6-hydroxy-3-cyclohexene-1-carboxylate + CO2 (R08165, EC 2.2.1.9). Catalysed by 2-succinyl-5-enolpyruvyl-6-hydroxy-3-cyclohexene-1-carboxylate synthase: TIA2EST22_04490.
3) 2-Succinyl-5-enolpyruvyl-6-hydroxy-3-cyclohexene-1-carboxylate => (1R,6R)-6-Hydroxy-2-succinylcyclohexa-2,4-diene-1-carboxylate. Reaction R08166.
4) (1R,6R)-6-Hydroxy-2-succinylcyclohexa-2,4-diene-1-carboxylate => 2-Succinylbenzoate. 2-Succinylbenzoate + H2O <=> (1R,6R)-6-Hydroxy-2-succinylcyclohexa-2,4-diene-1-carboxylate (R04031, EC 4.2.1.113). Catalysed by o-succinylbenzoate synthase: TIA2EST22_04485.
5) 2-Succinylbenzoate => 2-Succinylbenzoyl-CoA. ATP + 2-Succinylbenzoate + CoA <=> AMP + Diphosphate + 2-Succinylbenzoyl-CoA (R04030, EC 6.2.1.26). Catalysed by o-succinylbenzoate---CoA ligase: TIA2EST22_04505.
6) 2-Succinylbenzoyl-CoA <=> 1,4-Dihydroxy-2-naphthoyl-CoA. 2-Succinylbenzoyl-CoA <=> 1,4-Dihydroxy-2-naphthoyl-CoA + H2O (R07263, EC 4.1.3.36). Catalysed by naphthoate synthase: TIA2EST22_04510.
7) 1,4-Dihydroxy-2-naphthoyl-CoA => 1,4-Dihydroxy-2-naphthoate. Reaction R07262.
8) 1,4-Dihydroxy-2-naphthoate + all-trans-Polyprenyl diphosphate => Demethylmenaquinol. all-trans-Polyprenyl diphosphate + 1,4-Dihydroxy-2-naphthoate <=> Demethylmenaquinol + Diphosphate + CO2 (R10757, EC 2.5.1.74). Catalysed by 1,4-dihydroxy-2-naphthoate polyprenyltransferase: TIA2EST22_09525.
9) Demethylmenaquinol => Menaquinol. Demethylmenaquinol + S-Adenosyl-L-methionine <=> Menaquinol + S-Adenosyl-L-homocysteine (R09736, EC 2.1.1.163). Catalysed by demethylmenaquinone methyltransferase / 2-methoxy-6-polyprenyl-1,4-benzoquinol methylase: ubiE (TIA2EST22_09495).

Further reactions
2-Methoxy-6-all-trans-polyprenyl-1,4-benzoquinol => 5-Methoxy-2-methyl-3-(all-trans-polyprenyl)benzene-1,4-diol. S-Adenosyl-L-methionine + 2-Methoxy-6-all-trans-polyprenyl-1,4-benzoquinol <=> S-Adenosyl-L-homocysteine + 5-Methoxy-2-methyl-3-(all-trans-polyprenyl)benzene-1,4-diol (R09737, EC 2.1.1.201). Catalysed by demethylmenaquinone methyltransferase / 2-methoxy-6-polyprenyl-1,4-benzoquinol methylase: ubiE.
2-Polyprenyl-6-methoxy-1,4-benzoquinone + S-Adenosyl-L-methionine <=> 2-Polyprenyl-3-methyl-6-methoxy-1,4-benzoquinone + S-Adenosyl-L-homocysteine (R08774). Catalysed by demethylmenaquinone methyltransferase / 2-methoxy-6-polyprenyl-1,4-benzoquinol methylase: ubiE.
